Path2Models BMID000000141931: Nicotinate and nicotinamide metabolism
Organism: Gallionella capsiferriformans (strain ES-2)
14 reactions and 18 genes.
The model assigns no subsystems; reactions are grouped by the KEGG pathway of their KEGG reaction, so a group may be only a fragment of its pathway. Arrows are two-way because the pipeline did not curate directions.

- H(+) + hydrogen peroxide + Iminoaspartate ⇌ dioxygen + L-aspartate(1-) in the intracellular. L-aspartate:oxygen oxidoreductase (EC 1.4.3.16), encoded by Galf_1183 or MetaCyc_GHXI_1217_MONOMER.
- H(+) + H(+) + Iminoaspartate + NADPH ⇌ L-aspartate(1-) + NADP(+) in the intracellular. L-aspartate:NADP+ oxidoreductase (deaminating) (EC 1.4.1.21), encoded by Galf_1183.
- H(+) + H(+) + NADH(2-) + Iminoaspartate ⇌ L-aspartate(1-) + NAD(+) in the intracellular. L-aspartate:NAD+ oxidoreductase (deaminating) (EC 1.4.1.21), encoded by Galf_1183.
- H2O + ATP + deamido-NAD(2-) + L-glutamine zwitterion ⇌ H(+) + diphosphate(3-) + AMP + NAD(+) + L-glutamate in the intracellular. Deamido-NAD+:L-glutamine amido-ligase (AMP-forming) (EC 6.3.1.5, 6.3.5.1), encoded by Galf_1258 or MetaCyc_GHXI_1293_MONOMER.
- H(+) + ATP + beta-nicotinamide D-ribonucleotide ⇌ diphosphate(3-) + NAD(+) in the intracellular. ATP:nicotinamide-nucleotide adenylyltransferase (EC 2.7.7.1, 2.7.7.18), encoded by Galf_2672.
- H(+) + NADP(+) + ADP ⇌ ATP + NAD(+) in the intracellular. ATP:NAD+ 2'-phosphotransferase (EC 2.7.1.23), encoded by Galf_2155 or Galf_0082 or Galf_1319 or Galf_1320 or MetaCyc_GHXI_2211_MONOMER.
- NADPH + NAD(+) ⇌ NADH(2-) + NADP(+) in the intracellular. NADPH:NAD+ oxidoreductase (EC 1.6.1.1, 1.6.1.2), encoded by Galf_0082 or Galf_1319 or Galf_1320 or Galf_2155 or MetaCyc_GHXI_1355_MONOMER or MetaCyc_GHXI_1356_MONOMER.
- H2O + NADP(+) ⇌ NAD(+) + phosphate in the intracellular. NADP+ 2'-phosphohydrolase (EC 3.1.3.-), no gene assigned.
- H(+) + diphosphate(3-) + AMP + NAD(+) ⇌ NH4(+) + ATP + deamido-NAD(2-) in the intracellular. deamido-NAD+:ammonia ligase (AMP-forming) (EC 6.3.1.5, 6.3.5.1), encoded by Galf_1258 or MetaCyc_GHXI_1293_MONOMER.
- H(+) + nicotinate beta-D-ribonucleotide + ATP ⇌ diphosphate(3-) + deamido-NAD(2-) in the intracellular. ATP:nicotinamide-nucleotide adenylyltransferase (EC 2.7.7.1, 2.7.7.18), encoded by Galf_2672 or MetaCyc_GHXI_2732_MONOMER.
- 2 H(+) + 5-phosphoribosyl diphosphate + quinolinate(2-) ⇌ diphosphate(3-) + CO(2) + nicotinate beta-D-ribonucleotide in the intracellular. Nicotinate-nucleotide:pyrophosphate phosphoribosyltransferase (carboxylating) (EC 2.4.2.19), encoded by Galf_1810 or MetaCyc_GHXI_1861_MONOMER.
- nicotinate beta-D-ribonucleotide + H2O ⇌ beta-D-ribosylnicotinate + phosphate in the intracellular. Nicotinate D-ribonucleotide phosphohydrolase (EC 3.1.3.5), encoded by Galf_1118.
- Iminoaspartate + glycerone phosphate ⇌ 2 H2O + quinolinate(2-) + phosphate in the intracellular. glycerone phosphate:iminosuccinate alkyltransferase (cyclizing) (EC 2.5.1.72), encoded by Galf_2460 or MetaCyc_GHXI_2516_MONOMER.
- H2O + beta-nicotinamide D-ribonucleotide ⇌ beta-nicotinamide D-riboside + phosphate in the intracellular. Nicotinamide ribonucleotide phosphohydrolase (EC 3.1.3.5), encoded by Galf_1118.

Genes: Galf_1183, MetaCyc_GHXI_1217_MONOMER, Galf_2460, MetaCyc_GHXI_2516_MONOMER, Galf_1810, MetaCyc_GHXI_1861_MONOMER, Galf_1118, Galf_2672, MetaCyc_GHXI_2732_MONOMER, Galf_1258, MetaCyc_GHXI_1293_MONOMER, Galf_2155, Galf_0082, Galf_1319, Galf_1320, MetaCyc_GHXI_2211_MONOMER, MetaCyc_GHXI_1355_MONOMER, MetaCyc_GHXI_1356_MONOMER